One subsystem of KBase model GCF_000011345.1, a genome-scale metabolic model of Thermosynechococcus vestitus BP-1: 7 reactions and 4 genes.
The model file names no subsystems; reactions are grouped by the subsystem or pathway that their identifiers have in BiGG, VMH, KEGG or MetaCyc, so a group may be only a fragment of its pathway.

- H2O + Bactoprenyl diphosphate -> Phosphate + 2 H+ + Undecaprenylphosphate in the cytosol. Undecaprenyl-diphosphate phosphohydrolase (EC 3.6.1.27), encoded by tlr0737. KEGG R05627.
- Undecaprenylphosphate + UDPMurAc(oyl-L-Ala-D-gamma-Glu-L-Lys-D-Ala-D-Ala) <-> UMP + MurAc(oyl-L-Ala-D-gamma-Glu-L-Lys-D-Ala-D-Ala)-diphospho- undecaprenol in the cytosol. UDPMurAc(oyl-L-Ala-D-gamma-Glu-L-Lys-D-Ala-D-Ala):undecaprenyl-phosphate phospho-N-acetylmuramoyl-pentapeptide-transferase (EC 2.7.8.13), encoded by tll0971. KEGG R05629.
- Undecaprenylphosphate + UDP-N-acetylmuramoyl-L-alanyl-D-glutamyl-6-carboxy-L-lysyl-D-alanyl- D-alanine <-> UMP + Undecaprenyl-diphospho-N-acetylmuramoyl-L-alanyl-D-glutamyl-meso-2-6-diaminopimeloyl-D-alanyl-D-alanine in the cytosol. UDP-N-acetylmuramoyl-L-alanyl-gamma-D-glutamyl-meso-2,6-diaminopimeloyl-D-alanyl-D-alanine:undecaprenyl-phosphate phospho-N-acetylmuramoyl-pentapeptide-transferase (EC 2.7.8.13), encoded by tll0971. KEGG R05630.
- UDP-N-acetylglucosamine + Undecaprenyl-diphospho-N-acetylmuramoyl-L-alanyl-D-glutamyl-meso-2-6-diaminopimeloyl-D-alanyl-D-alanine <-> UDP + Undecaprenyl-diphospho-N-acetylmuramoyl--N-acetylglucosamine-L-ala-D-glu-meso-2-6-diaminopimeloyl-D-ala-D-ala in the cytosol. UDP-N-acetyl-D-glucosamine:undecaprenyl-diphospho-N-acetylmuramoyl-L-alanyl-gamma-D-glutamyl-meso-2,6-diaminopimeloyl-D-alanyl-D-alanine 4-beta-N-acetylglucosaminlytransferase (EC 2.4.1.227), encoded by tlr1809. KEGG R05032.
- ATP + NH3 + Undecaprenyl-diphospho-N-acetylmuramoyl--N-acetylglucosamine-L-ala-D-glu-meso-2-6-diaminopimeloyl-D-ala-D-ala -> ADP + Phosphate + H+ + Undecaprenyl-diphospho-N-acetylmuramoyl-(N-acetylglucosamine)-L-alanyl-D-glutaminyl-meso-2,6-diaminopimeloyl-D-alanyl-D-alanine in the cytosol. Undecaprenyl-diphospho-N-acetylmuramoyl-(N-acetylglucosamine)- (EC 6.3.1.2), encoded by tll1588.
- UDP-N-acetylglucosamine + MurAc(oyl-L-Ala-D-gamma-Glu-L-Lys-D-Ala-D-Ala)-diphospho- undecaprenol <-> UDP + Undecaprenyl-diphospho-N-acetylmuramoyl-(N-acetylglucosamine)-L-alanyl-gamma-D-glutamyl-L-lysyl-D-alanyl-D-alanine in the cytosol. UDP-N-acetyl-D-glucosamine:N-acetyl-alpha-D-muramyl(oyl-L-Ala-gamma-D-Glu-L-Lys-D-Ala-D-Ala)-diphosphoundecaprenol 4-beta-N-acetylglucosaminlytransferase (EC 2.4.1.227), encoded by tlr1809. KEGG R05662.
- ATP + NH3 + Undecaprenyl-diphospho-N-acetylmuramoyl-(N-acetylglucosamine)-L-alanyl-gamma-D-glutamyl-L-lysyl-D-alanyl-D-alanine -> ADP + Phosphate + H+ + Undecaprenyl-diphospho-N-acetylmuramoyl-(N-acetylglucosamine)-L-alanyl-D-isoglutaminyl-L-lysyl-D-alanyl-D-alanine in the cytosol. Undecaprenyl-diphospho-N-acetylmuramoyl-(N-acetylglucosamine)-L-alanyl-gamma-D-glutamyl-L-lysyl-D-alanyl-D-alanine:ammonia ligase (ADP-forming) (EC 6.3.5.-), encoded by tll1588. KEGG R05030.

Subsystem: Peptidoglycan biosynthesis